142 (SBRG/bigg_models): 4 hydroxyphenylacetate catabolism
Organism: an organism or community that the file does not name
9 reactions and 8 genes.

reaction | equation | compartment | EC | gene rule | PMID
HPA3MO: 4 hydroxyphenylacetate 3 monooxygenase nadh | H+ + NADH + 4-Hydroxyphenylacetate + O2 => NAD+ + H2O + 3-4-Dihydroxyphenylacetate | cytosol | 1.14.14.9 | EcolC_3711 or EcolC_3710 | -
DHPDO: 3 4 dihydroxyphenylacetate 2 3 dioxygenase | O2 + 3-4-Dihydroxyphenylacetate => H+ + 2-Hydroxy-5-carboxymethylmuconate-Semialdehyde | cytosol | 1.13.11.15 | EcolC_3704 | -
CMCMSAD: 4 carboxy 2 hydroxymuconate 6 semialdehyde dehydrogenase | 2-Hydroxy-5-carboxymethylmuconate-Semialdehyde + NAD+ + H2O => 2 H+ + NADH + 5-Carboxymethyl-2-hydroxymuconate | cytosol | 1.1.1.312, 1.2.1.60 | EcolC_3703 | -
CMHMI: 5 carboxymethyl 2 hydroxymuconate delta isomerase | 5-Carboxymethyl-2-hydroxymuconate => 5-Carboxy-2-oxohept-3-enedioate | cytosol | 5.3.3.10 | EcolC_3705 | -
OPTCCL: 5 carboxy 2 oxohept 3 enedioate decarboxylation | 5-Carboxy-2-oxohept-3-enedioate + H+ => 2-Hydroxyhepta-2-4-dienedioate + CO2 | cytosol | - | EcolC_3702 | -
2HH24DDH: 2hh24dd hydratase | H2O + 2-Hydroxyhepta-2-4-dienedioate => 4-Hydroxy-2-ketopimelate | cytosol | - | EcolC_3706 | -
4H2KPILY: 4h2kpi Lyase | 4-Hydroxy-2-ketopimelate => Succinic semialdehyde + Pyruvate | cytosol | 4.1.2.52 | EcolC_3707 | -
4HOXPACMOF: 4 hydroxyphenylacetate 3 monooxygenase FADH2 | 4-Hydroxyphenylacetate + FADH2 + O2 => H2O + FAD + 3-4-Dihydroxyphenylacetate | cytosol | 1.14.14.9 | EcolC_3710 | -
FLAVNADR | H+ + NADH + FAD => FADH2 + NAD+ | cytosol | - | EcolC_3711 | -

Genes: EcolC_3703, EcolC_3704, EcolC_3702, EcolC_3711, EcolC_3710, EcolC_3705, EcolC_3707, EcolC_3706